Glycerophospholipid metabolism - Klebsiella pneumoniae KCTC 2242
KEGG pathway kpo00564
Organism: Klebsiella pneumoniae KCTC 2242 (Prokaryotes > Bacteria > Enterobacteria > Klebsiella)
The steps and any description are KEGG's general ones. This genome's genes are matched to them by orthology.
Only part of this genome's gene assignments is listed here.
Class: Metabolism > Lipid metabolism

Phosphatidylethanolamine (PE) biosynthesis, PA => PS => PE (module M00093, complete in this genome):
1) Phosphatidate => CDP-diacylglycerol. CTP + Phosphatidate <=> Diphosphate + CDP-diacylglycerol (R01799, EC 2.7.7.41). Catalysed by phosphatidate cytidylyltransferase: cdsA (KPN2242_03390).
2) CDP-diacylglycerol => Phosphatidylserine. CDP-diacylglycerol + L-Serine <=> CMP + Phosphatidylserine (R01800, EC 2.7.8.8). Catalysed by CDP-diacylglycerol---serine O-phosphatidyltransferase: pssA (KPN2242_17610).
3) Phosphatidylserine => Phosphatidylethanolamine. Phosphatidylserine <=> Phosphatidylethanolamine + CO2 (R02055, EC 4.1.1.65). Catalysed by phosphatidylserine decarboxylase: psd (KPN2242_00855).

Further reactions:
1,2-Diacyl-sn-glycerol => Phosphatidate. ATP + 1,2-Diacyl-sn-glycerol <=> ADP + Phosphatidate (R02240, EC 2.7.1.107). Catalysed by diacylglycerol kinase (ATP): KPN2242_00190.
Phosphatidylcholine => 1-Acyl-sn-glycero-3-phosphocholine. Phosphatidylcholine + H2O <=> 1-Acyl-sn-glycero-3-phosphocholine + Fatty acid (R01315, EC 3.1.1.4). Catalysed by phospholipase A1/A2: KPN2242_24580.
Phosphatidylcholine => 2-Acyl-sn-glycero-3-phosphocholine. Phosphatidylcholine + H2O <=> 2-Acyl-sn-glycero-3-phosphocholine + Fatty acid (R01316, EC 3.1.1.32). Catalysed by phospholipase A1/A2: KPN2242_24580.
sn-Glycero-3-phosphocholine => sn-Glycerol 3-phosphate + Choline. sn-Glycero-3-phosphocholine + H2O <=> Choline + sn-Glycerol 3-phosphate (R01030, EC 3.1.4.46). Catalysed by glycerophosphoryl diester phosphodiesterase: glpQ (KPN2242_16320), ugpQ (KPN2242_22065).
sn-Glycerol 3-phosphate <=> Glycerone phosphate. sn-Glycerol 3-phosphate + NAD+ <=> Glycerone phosphate + NADH + H+ (R00842, EC 1.1.1.94). Catalysed by glycerol-3-phosphate dehydrogenase (NAD(P)+): gpsA (KPN2242_22825).
1-Acyl-sn-glycerol 3-phosphate => Phosphatidate. Phosphatidate + CoA <=> 1-Acyl-sn-glycerol 3-phosphate + Acyl-CoA (R02241, EC 2.3.1.51). Catalysed by 1-acyl-sn-glycerol-3-phosphate acyltransferase: KPN2242_20260.
sn-Glycerol 3-phosphate <=> Glycerone phosphate. sn-Glycerol 3-phosphate + NADP+ <=> Glycerone phosphate + NADPH + H+ (R00844, EC 1.1.1.94). Catalysed by glycerol-3-phosphate dehydrogenase (NAD(P)+): gpsA.
sn-Glycerol 3-phosphate <=> Glycerone phosphate. sn-Glycerol 3-phosphate + FAD <=> Glycerone phosphate + FADH2 (R00848, EC 1.1.5.3). Catalysed by glycerol-3-phosphate dehydrogenase: glpA (KPN2242_16330), glpD (KPN2242_21985); glycerol-3-phosphate dehydrogenase subunit B: KPN2242_16335; glycerol-3-phosphate dehydrogenase subunit C: glpC (KPN2242_16340).
sn-Glycerol 3-phosphate => 1-Acyl-sn-glycerol 3-phosphate. sn-Glycerol 3-phosphate + Acyl-CoA <=> 1-Acyl-sn-glycerol 3-phosphate + CoA (R00851, EC 2.3.1.15). Catalysed by glycerol-3-phosphate O-acyltransferase: KPN2242_00185.
sn-Glycerol 3-phosphate => 1-Acyl-sn-glycerol 3-phosphate. Acyl phosphate + sn-Glycerol 3-phosphate <=> 1-Acyl-sn-glycerol 3-phosphate + Orthophosphate (R12241, EC 2.3.1.275). Catalysed by acyl phosphate:glycerol-3-phosphate acyltransferase: KPN2242_20400.
Phosphatidylserine => 2-Acyl-sn-glycero-3-phosphoserine. Phosphatidylserine + H2O <=> 2-Acyl-sn-glycero-3-phosphoserine + Fatty acid (R04034, EC 3.1.1.32). Catalysed by phospholipase A1/A2: KPN2242_24580.
Ethanolamine <=> Acetaldehyde. Ethanolamine <=> Acetaldehyde + Ammonia (R00749, EC 4.3.1.7). Catalysed by ethanolamine ammonia-lyase large subunit: KPN2242_03975, KPN2242_16985; ethanolamine ammonia-lyase small subunit: KPN2242_03970, KPN2242_16980; ethanolamine utilization protein EutA: eutA (KPN2242_16990).
Phosphatidylethanolamine => 1-Acyl-sn-glycero-3-phosphoethanolamine. Phosphatidylethanolamine + H2O <=> 1-Acyl-sn-glycero-3-phosphoethanolamine + Fatty acid (R02053, EC 3.1.1.4). Catalysed by phospholipase A1/A2: KPN2242_24580.
sn-Glycero-3-phosphoethanolamine => Ethanolamine + sn-Glycerol 3-phosphate. sn-Glycero-3-phosphoethanolamine + H2O <=> Ethanolamine + sn-Glycerol 3-phosphate (R01470, EC 3.1.4.46). Catalysed by glycerophosphoryl diester phosphodiesterase: glpQ, ugpQ.
Phosphatidylethanolamine => 2-Acyl-sn-glycero-3-phosphoethanolamine. Phosphatidylethanolamine + H2O <=> 2-Acyl-sn-glycero-3-phosphoethanolamine + Fatty acid (R02054, EC 3.1.1.32). Catalysed by phospholipase A1/A2: KPN2242_24580.
2-Acyl-sn-glycero-3-phosphoethanolamine => Phosphatidylethanolamine. Acyl-[acyl-carrier protein] + 2-Acyl-sn-glycero-3-phosphoethanolamine <=> Acyl-carrier protein + Phosphatidylethanolamine (R04864, EC 2.3.1.40). Catalysed by acyl-[acyl-carrier-protein]-phospholipid O-acyltransferase / long-chain-fatty-acid--[acyl-carrier-protein] ligase: KPN2242_19175.
CDP-diacylglycerol => Phosphatidate. CDP-diacylglycerol + H2O <=> CMP + Phosphatidate (R01797, EC 3.6.1.26). Catalysed by CDP-diacylglycerol pyrophosphatase: KPN2242_23105.
CDP-diacylglycerol => Phosphatidylglycerophosphate. CDP-diacylglycerol + sn-Glycerol 3-phosphate <=> CMP + Phosphatidylglycerophosphate (R01801, EC 2.7.8.5). Catalysed by CDP-diacylglycerol---glycerol-3-phosphate 3-phosphatidyltransferase: KPN2242_15015.
Phosphatidylglycerophosphate => Phosphatidylglycerol. Phosphatidylglycerophosphate + H2O <=> Phosphatidylglycerol + Orthophosphate (R02029, EC 3.1.3.27). Catalysed by phosphatidylglycerophosphatase A: KPN2242_04255; phosphatidylglycerophosphatase B: KPN2242_09500; phosphatidylglycerophosphatase C: KPN2242_17495.

Other genes on the map:
KPN2242_24605: lysophospholipase L2 [K01048; EC 3.1.1.5]

Modules complete in this genome:
Phosphatidylethanolamine (PE) biosynthesis, PA => PS => PE (M00093)
